Valine, leucine and isoleucine biosynthesis in Rickettsia typhi str. TH1527
Subsystem of Path2Models BMID000000140488, a genome-scale metabolic model of Rickettsia typhi str. TH1527. It holds 8 reactions and 2 genes.
The model assigns no subsystems; reactions are grouped by the KEGG pathway of their KEGG reaction, so a group may be only a fragment of its pathway. Arrows are two-way because the pipeline did not curate directions.

- 3-methyl-2-oxobutanoate + L-alanine zwitterion ⇌ L-valine zwitterion + pyruvate in the intracellular. L-Valine:pyruvate aminotransferase (EC 2.6.1.66), encoded by RTTH1527_02040.
- 3-methyl-2-oxobutanoate + L-glutamate ⇌ L-valine zwitterion + 2-oxoglutarate in the intracellular. L-Valine:2-oxoglutarate aminotransferase (EC 2.6.1.42, 2.6.1.6), encoded by RTTH1527_02040.
- 2-oxoglutarate + L-isoleucine zwitterion ⇌ (S)-3-methyl-2-oxovalerate + L-glutamate in the intracellular. L-Isoleucine:2-oxoglutarate aminotransferase (EC 2.6.1.42, 2.6.1.67), encoded by RTTH1527_02040.
- H2O + L-isoleucine zwitterion + NAD(+) ⇌ H(+) + NADH(2-) + NH4(+) + (S)-3-methyl-2-oxovalerate in the intracellular. L-Isoleucine:NAD+ oxidoreductase(deaminating) (EC 1.4.1.9), encoded by RTTH1527_02040.
- H(+) + NADH(2-) + NH4(+) + 4-methyl-2-oxopentanoate ⇌ L-leucine zwitterion + H2O + NAD(+) in the intracellular. L-leucine:NAD+ oxidoreductase (deaminating) (EC 1.4.1.9), encoded by RTTH1527_02040.
- 4-methyl-2-oxopentanoate + L-glutamate ⇌ L-leucine zwitterion + 2-oxoglutarate in the intracellular. L-Leucine:2-oxoglutarate aminotransferase (EC 2.6.1.42, 2.6.1.6, 2.6.1.67), encoded by RTTH1527_02040.
- H(+) + NADH(2-) + NH4(+) + 3-methyl-2-oxobutanoate ⇌ L-valine zwitterion + H2O + NAD(+) in the intracellular. L-Valine:NAD+ oxidoreductase(deaminating) (EC 1.4.1.23, 1.4.1.9), encoded by RTTH1527_02040.
- NH4(+) + 2-oxobutanoate ⇌ L-threonine zwitterion in the intracellular. L-threonine ammonia-lyase (2-oxobutanoate-forming) (EC 4.3.1.19), encoded by RTTH1527_02145.